One subsystem of ecModel_batch (SysBioChalmers/EnzymeConstrained_humanModels), a genome-scale metabolic model of Homo sapiens: 438 reactions and 63 genes (part 2 of 3).

166. (No16)
   1.9399e-07 prot_Q9HAW9 [extracellular] + pmet_HMR_2463 [cytosol] -> 9,10-hydroxyoctadec-12(Z)-enoate [cytosol] + UDP-glucuronate [cytosol]
   Genes: ENSG00000242366

167. (No17)
   1.9399e-07 prot_Q9HAW8 [extracellular] + pmet_HMR_2463 [cytosol] -> 9,10-hydroxyoctadec-12(Z)-enoate [cytosol] + UDP-glucuronate [cytosol]
   Genes: UGT1A10

168. (No18)
   1.9399e-07 prot_P35503 [extracellular] + pmet_HMR_2463 [cytosol] -> 9,10-hydroxyoctadec-12(Z)-enoate [cytosol] + UDP-glucuronate [cytosol]
   Genes: UGT1A3

169. (No19)
   1.9399e-07 prot_Q9HAW7 [extracellular] + pmet_HMR_2463 [cytosol] -> 9,10-hydroxyoctadec-12(Z)-enoate [cytosol] + UDP-glucuronate [cytosol]
   Genes: UGT1A7

170. (No20)
   1.9399e-07 prot_P22310 [extracellular] + pmet_HMR_2463 [cytosol] -> 9,10-hydroxyoctadec-12(Z)-enoate [cytosol] + UDP-glucuronate [cytosol]
   Genes: UGT1A4

171. (reversible) (No2)
   1.9399e-07 prot_Q6UWM9 [extracellular] + pmet_HMR_2463_REV [cytosol] -> 10-hydroxy-octadec-(12Z)-enoate-9-beta-D-glucuronide [cytosol] + H+ [cytosol] + UDP [cytosol]
   Genes: UGT2A3

172. (reversible) (No3)
   1.9399e-07 prot_Q9BY64 [extracellular] + pmet_HMR_2463_REV [cytosol] -> 10-hydroxy-octadec-(12Z)-enoate-9-beta-D-glucuronide [cytosol] + H+ [cytosol] + UDP [cytosol]
   Genes: UGT2B28

173. (reversible) (No4)
   1.9399e-07 prot_Q6NUS8 [extracellular] + pmet_HMR_2463_REV [cytosol] -> 10-hydroxy-octadec-(12Z)-enoate-9-beta-D-glucuronide [cytosol] + H+ [cytosol] + UDP [cytosol]
   Genes: UGT3A1

174. (reversible) (No5)
   1.9399e-07 prot_P06133 [extracellular] + pmet_HMR_2463_REV [cytosol] -> 10-hydroxy-octadec-(12Z)-enoate-9-beta-D-glucuronide [cytosol] + H+ [cytosol] + UDP [cytosol]
   Genes: UGT2B4

175. (reversible) (No6)
   1.9399e-07 prot_P19224 [extracellular] + pmet_HMR_2463_REV [cytosol] -> 10-hydroxy-octadec-(12Z)-enoate-9-beta-D-glucuronide [cytosol] + H+ [cytosol] + UDP [cytosol]
   Genes: UGT1A6

176. (reversible) (No7)
   1.9399e-07 prot_Q3SY77 [extracellular] + pmet_HMR_2463_REV [cytosol] -> 10-hydroxy-octadec-(12Z)-enoate-9-beta-D-glucuronide [cytosol] + H+ [cytosol] + UDP [cytosol]
   Genes: UGT3A2

177. (reversible) (No8)
   1.9399e-07 prot_P16662 [extracellular] + pmet_HMR_2463_REV [cytosol] -> 10-hydroxy-octadec-(12Z)-enoate-9-beta-D-glucuronide [cytosol] + H+ [cytosol] + UDP [cytosol]
   Genes: UGT2B7

178. (reversible) (No9)
   1.9399e-07 prot_Q9Y4X1 [extracellular] + pmet_HMR_2463_REV [cytosol] -> 10-hydroxy-octadec-(12Z)-enoate-9-beta-D-glucuronide [cytosol] + H+ [cytosol] + UDP [cytosol]
   Genes: UGT2A1

179. (reversible) (No10)
   1.9399e-07 prot_P54855 [extracellular] + pmet_HMR_2463_REV [cytosol] -> 10-hydroxy-octadec-(12Z)-enoate-9-beta-D-glucuronide [cytosol] + H+ [cytosol] + UDP [cytosol]
   Genes: UGT2B15

180. (reversible) (No11)
   1.9399e-07 prot_O75795 [extracellular] + pmet_HMR_2463_REV [cytosol] -> 10-hydroxy-octadec-(12Z)-enoate-9-beta-D-glucuronide [cytosol] + H+ [cytosol] + UDP [cytosol]
   Genes: UGT2B17

181. (reversible) (No12)
   1.9399e-07 prot_O75310 [extracellular] + pmet_HMR_2463_REV [cytosol] -> 10-hydroxy-octadec-(12Z)-enoate-9-beta-D-glucuronide [cytosol] + H+ [cytosol] + UDP [cytosol]
   Genes: UGT2B11

182. (reversible) (No13)
   1.9399e-07 prot_P35504 [extracellular] + pmet_HMR_2463_REV [cytosol] -> 10-hydroxy-octadec-(12Z)-enoate-9-beta-D-glucuronide [cytosol] + H+ [cytosol] + UDP [cytosol]
   Genes: UGT1A5

183. (reversible) (No14)
   1.9399e-07 prot_O60656 [extracellular] + pmet_HMR_2463_REV [cytosol] -> 10-hydroxy-octadec-(12Z)-enoate-9-beta-D-glucuronide [cytosol] + H+ [cytosol] + UDP [cytosol]
   Genes: UGT1A9

184. (reversible) (No15)
   1.9399e-07 prot_P22309 [extracellular] + pmet_HMR_2463_REV [cytosol] -> 10-hydroxy-octadec-(12Z)-enoate-9-beta-D-glucuronide [cytosol] + H+ [cytosol] + UDP [cytosol]
   Genes: UGT1A1

185. (reversible) (No16)
   1.9399e-07 prot_Q9HAW9 [extracellular] + pmet_HMR_2463_REV [cytosol] -> 10-hydroxy-octadec-(12Z)-enoate-9-beta-D-glucuronide [cytosol] + H+ [cytosol] + UDP [cytosol]
   Genes: ENSG00000242366

186. (reversible) (No17)
   1.9399e-07 prot_Q9HAW8 [extracellular] + pmet_HMR_2463_REV [cytosol] -> 10-hydroxy-octadec-(12Z)-enoate-9-beta-D-glucuronide [cytosol] + H+ [cytosol] + UDP [cytosol]
   Genes: UGT1A10

187. (reversible) (No18)
   1.9399e-07 prot_P35503 [extracellular] + pmet_HMR_2463_REV [cytosol] -> 10-hydroxy-octadec-(12Z)-enoate-9-beta-D-glucuronide [cytosol] + H+ [cytosol] + UDP [cytosol]
   Genes: UGT1A3

188. (reversible) (No19)
   1.9399e-07 prot_Q9HAW7 [extracellular] + pmet_HMR_2463_REV [cytosol] -> 10-hydroxy-octadec-(12Z)-enoate-9-beta-D-glucuronide [cytosol] + H+ [cytosol] + UDP [cytosol]
   Genes: UGT1A7

189. (reversible) (No20)
   1.9399e-07 prot_P22310 [extracellular] + pmet_HMR_2463_REV [cytosol] -> 10-hydroxy-octadec-(12Z)-enoate-9-beta-D-glucuronide [cytosol] + H+ [cytosol] + UDP [cytosol]
   Genes: UGT1A4

190. (reversible) (No2)
   1.9399e-07 prot_Q6UWM9 [extracellular] + pmet_HMR_2461_REV [cytosol] -> 9,10-hydroxyoctadec-12(Z)-enoate [cytosol] + UDP-glucuronate [cytosol]
   Genes: UGT2A3

191. (reversible) (No3)
   1.9399e-07 prot_Q9BY64 [extracellular] + pmet_HMR_2461_REV [cytosol] -> 9,10-hydroxyoctadec-12(Z)-enoate [cytosol] + UDP-glucuronate [cytosol]
   Genes: UGT2B28

192. (reversible) (No4)
   1.9399e-07 prot_Q6NUS8 [extracellular] + pmet_HMR_2461_REV [cytosol] -> 9,10-hydroxyoctadec-12(Z)-enoate [cytosol] + UDP-glucuronate [cytosol]
   Genes: UGT3A1

193. (reversible) (No5)
   1.9399e-07 prot_P06133 [extracellular] + pmet_HMR_2461_REV [cytosol] -> 9,10-hydroxyoctadec-12(Z)-enoate [cytosol] + UDP-glucuronate [cytosol]
   Genes: UGT2B4

194. (reversible) (No6)
   1.9399e-07 prot_P19224 [extracellular] + pmet_HMR_2461_REV [cytosol] -> 9,10-hydroxyoctadec-12(Z)-enoate [cytosol] + UDP-glucuronate [cytosol]
   Genes: UGT1A6

195. (reversible) (No7)
   1.9399e-07 prot_Q3SY77 [extracellular] + pmet_HMR_2461_REV [cytosol] -> 9,10-hydroxyoctadec-12(Z)-enoate [cytosol] + UDP-glucuronate [cytosol]
   Genes: UGT3A2

196. (reversible) (No8)
   1.9399e-07 prot_P16662 [extracellular] + pmet_HMR_2461_REV [cytosol] -> 9,10-hydroxyoctadec-12(Z)-enoate [cytosol] + UDP-glucuronate [cytosol]
   Genes: UGT2B7

197. (reversible) (No9)
   1.9399e-07 prot_Q9Y4X1 [extracellular] + pmet_HMR_2461_REV [cytosol] -> 9,10-hydroxyoctadec-12(Z)-enoate [cytosol] + UDP-glucuronate [cytosol]
   Genes: UGT2A1

198. (reversible) (No10)
   1.9399e-07 prot_P54855 [extracellular] + pmet_HMR_2461_REV [cytosol] -> 9,10-hydroxyoctadec-12(Z)-enoate [cytosol] + UDP-glucuronate [cytosol]
   Genes: UGT2B15

199. (reversible) (No11)
   1.9399e-07 prot_O75795 [extracellular] + pmet_HMR_2461_REV [cytosol] -> 9,10-hydroxyoctadec-12(Z)-enoate [cytosol] + UDP-glucuronate [cytosol]
   Genes: UGT2B17

200. (reversible) (No12)
   1.9399e-07 prot_O75310 [extracellular] + pmet_HMR_2461_REV [cytosol] -> 9,10-hydroxyoctadec-12(Z)-enoate [cytosol] + UDP-glucuronate [cytosol]
   Genes: UGT2B11

201. (reversible) (No13)
   1.9399e-07 prot_P35504 [extracellular] + pmet_HMR_2461_REV [cytosol] -> 9,10-hydroxyoctadec-12(Z)-enoate [cytosol] + UDP-glucuronate [cytosol]
   Genes: UGT1A5

202. (reversible) (No14)
   1.9399e-07 prot_O60656 [extracellular] + pmet_HMR_2461_REV [cytosol] -> 9,10-hydroxyoctadec-12(Z)-enoate [cytosol] + UDP-glucuronate [cytosol]
   Genes: UGT1A9

203. (reversible) (No15)
   1.9399e-07 prot_P22309 [extracellular] + pmet_HMR_2461_REV [cytosol] -> 9,10-hydroxyoctadec-12(Z)-enoate [cytosol] + UDP-glucuronate [cytosol]
   Genes: UGT1A1

204. (reversible) (No16)
   1.9399e-07 prot_Q9HAW9 [extracellular] + pmet_HMR_2461_REV [cytosol] -> 9,10-hydroxyoctadec-12(Z)-enoate [cytosol] + UDP-glucuronate [cytosol]
   Genes: ENSG00000242366

205. (reversible) (No17)
   1.9399e-07 prot_Q9HAW8 [extracellular] + pmet_HMR_2461_REV [cytosol] -> 9,10-hydroxyoctadec-12(Z)-enoate [cytosol] + UDP-glucuronate [cytosol]
   Genes: UGT1A10

206. (reversible) (No18)
   1.9399e-07 prot_P35503 [extracellular] + pmet_HMR_2461_REV [cytosol] -> 9,10-hydroxyoctadec-12(Z)-enoate [cytosol] + UDP-glucuronate [cytosol]
   Genes: UGT1A3

207. (reversible) (No19)
   1.9399e-07 prot_Q9HAW7 [extracellular] + pmet_HMR_2461_REV [cytosol] -> 9,10-hydroxyoctadec-12(Z)-enoate [cytosol] + UDP-glucuronate [cytosol]
   Genes: UGT1A7

208. (reversible) (No20)
   1.9399e-07 prot_P22310 [extracellular] + pmet_HMR_2461_REV [cytosol] -> 9,10-hydroxyoctadec-12(Z)-enoate [cytosol] + UDP-glucuronate [cytosol]
   Genes: UGT1A4

209. (No2)
   1.9399e-07 prot_Q6UWM9 [extracellular] + pmet_HMR_2461 [cytosol] -> 9-hydroxy-10-O-D-glucuronoside-(12Z)-octadecenoate [cytosol] + H+ [cytosol] + UDP [cytosol]
   Genes: UGT2A3

210. (No3)
   1.9399e-07 prot_Q9BY64 [extracellular] + pmet_HMR_2461 [cytosol] -> 9-hydroxy-10-O-D-glucuronoside-(12Z)-octadecenoate [cytosol] + H+ [cytosol] + UDP [cytosol]
   Genes: UGT2B28

211. (No4)
   1.9399e-07 prot_Q6NUS8 [extracellular] + pmet_HMR_2461 [cytosol] -> 9-hydroxy-10-O-D-glucuronoside-(12Z)-octadecenoate [cytosol] + H+ [cytosol] + UDP [cytosol]
   Genes: UGT3A1

212. (No5)
   1.9399e-07 prot_P06133 [extracellular] + pmet_HMR_2461 [cytosol] -> 9-hydroxy-10-O-D-glucuronoside-(12Z)-octadecenoate [cytosol] + H+ [cytosol] + UDP [cytosol]
   Genes: UGT2B4

213. (No6)
   1.9399e-07 prot_P19224 [extracellular] + pmet_HMR_2461 [cytosol] -> 9-hydroxy-10-O-D-glucuronoside-(12Z)-octadecenoate [cytosol] + H+ [cytosol] + UDP [cytosol]
   Genes: UGT1A6

214. (No7)
   1.9399e-07 prot_Q3SY77 [extracellular] + pmet_HMR_2461 [cytosol] -> 9-hydroxy-10-O-D-glucuronoside-(12Z)-octadecenoate [cytosol] + H+ [cytosol] + UDP [cytosol]
   Genes: UGT3A2

215. (No8)
   1.9399e-07 prot_P16662 [extracellular] + pmet_HMR_2461 [cytosol] -> 9-hydroxy-10-O-D-glucuronoside-(12Z)-octadecenoate [cytosol] + H+ [cytosol] + UDP [cytosol]
   Genes: UGT2B7

216. (No9)
   1.9399e-07 prot_Q9Y4X1 [extracellular] + pmet_HMR_2461 [cytosol] -> 9-hydroxy-10-O-D-glucuronoside-(12Z)-octadecenoate [cytosol] + H+ [cytosol] + UDP [cytosol]
   Genes: UGT2A1

217. (No10)
   1.9399e-07 prot_P54855 [extracellular] + pmet_HMR_2461 [cytosol] -> 9-hydroxy-10-O-D-glucuronoside-(12Z)-octadecenoate [cytosol] + H+ [cytosol] + UDP [cytosol]
   Genes: UGT2B15

218. (No11)
   1.9399e-07 prot_O75795 [extracellular] + pmet_HMR_2461 [cytosol] -> 9-hydroxy-10-O-D-glucuronoside-(12Z)-octadecenoate [cytosol] + H+ [cytosol] + UDP [cytosol]
   Genes: UGT2B17

219. (No12)
   1.9399e-07 prot_O75310 [extracellular] + pmet_HMR_2461 [cytosol] -> 9-hydroxy-10-O-D-glucuronoside-(12Z)-octadecenoate [cytosol] + H+ [cytosol] + UDP [cytosol]
   Genes: UGT2B11

220. (No13)
   1.9399e-07 prot_P35504 [extracellular] + pmet_HMR_2461 [cytosol] -> 9-hydroxy-10-O-D-glucuronoside-(12Z)-octadecenoate [cytosol] + H+ [cytosol] + UDP [cytosol]
   Genes: UGT1A5

221. (No14)
   1.9399e-07 prot_O60656 [extracellular] + pmet_HMR_2461 [cytosol] -> 9-hydroxy-10-O-D-glucuronoside-(12Z)-octadecenoate [cytosol] + H+ [cytosol] + UDP [cytosol]
   Genes: UGT1A9

222. (No15)
   1.9399e-07 prot_P22309 [extracellular] + pmet_HMR_2461 [cytosol] -> 9-hydroxy-10-O-D-glucuronoside-(12Z)-octadecenoate [cytosol] + H+ [cytosol] + UDP [cytosol]
   Genes: UGT1A1

223. (No16)
   1.9399e-07 prot_Q9HAW9 [extracellular] + pmet_HMR_2461 [cytosol] -> 9-hydroxy-10-O-D-glucuronoside-(12Z)-octadecenoate [cytosol] + H+ [cytosol] + UDP [cytosol]
   Genes: ENSG00000242366

224. (No17)
   1.9399e-07 prot_Q9HAW8 [extracellular] + pmet_HMR_2461 [cytosol] -> 9-hydroxy-10-O-D-glucuronoside-(12Z)-octadecenoate [cytosol] + H+ [cytosol] + UDP [cytosol]
   Genes: UGT1A10

225. (No18)
   1.9399e-07 prot_P35503 [extracellular] + pmet_HMR_2461 [cytosol] -> 9-hydroxy-10-O-D-glucuronoside-(12Z)-octadecenoate [cytosol] + H+ [cytosol] + UDP [cytosol]
   Genes: UGT1A3

226. (No19)
   1.9399e-07 prot_Q9HAW7 [extracellular] + pmet_HMR_2461 [cytosol] -> 9-hydroxy-10-O-D-glucuronoside-(12Z)-octadecenoate [cytosol] + H+ [cytosol] + UDP [cytosol]
   Genes: UGT1A7

227. (No20)
   1.9399e-07 prot_P22310 [extracellular] + pmet_HMR_2461 [cytosol] -> 9-hydroxy-10-O-D-glucuronoside-(12Z)-octadecenoate [cytosol] + H+ [cytosol] + UDP [cytosol]
   Genes: UGT1A4

228. (No2)
   pmet_HMR_2459 [cytosol] + 0.00020745 prot_P07099 [extracellular] -> 9,10-hydroxyoctadec-12(Z)-enoate [cytosol]
   Genes: EPHX1

229. (No2)
   pmet_HMR_2455 [cytosol] + 2.1786e-05 prot_P10635 [extracellular] -> 9(10)-EpOME [cytosol] + H2O [cytosol] + NADP+ [cytosol]
   Genes: CYP2D6

230. (No3)
   pmet_HMR_2455 [cytosol] + 2.1786e-05 prot_P20815 [extracellular] -> 9(10)-EpOME [cytosol] + H2O [cytosol] + NADP+ [cytosol]
   Genes: CYP3A5

231. (No4)
   pmet_HMR_2455 [cytosol] + 2.1786e-05 prot_P33260 [extracellular] -> 9(10)-EpOME [cytosol] + H2O [cytosol] + NADP+ [cytosol]
   Genes: CYP2C18

232. (No5)
   1.177e-05 prot_P05181 [extracellular] + pmet_HMR_2455 [cytosol] -> 9(10)-EpOME [cytosol] + H2O [cytosol] + NADP+ [cytosol]
   Genes: CYP2E1

233. (No6)
   pmet_HMR_2455 [cytosol] + 2.1786e-05 prot_P51589 [extracellular] -> 9(10)-EpOME [cytosol] + H2O [cytosol] + NADP+ [cytosol]
   Genes: CYP2J2

234. (No7)
   pmet_HMR_2455 [cytosol] + 5.3163e-06 prot_P11511 [extracellular] -> 9(10)-EpOME [cytosol] + H2O [cytosol] + NADP+ [cytosol]
   Genes: CYP19A1

235. (No8)
   2.1786e-05 prot_Q16678 [extracellular] + pmet_HMR_2455 [cytosol] -> 9(10)-EpOME [cytosol] + H2O [cytosol] + NADP+ [cytosol]
   Genes: CYP1B1

236. (No9)
   pmet_HMR_2455 [cytosol] + 1.177e-05 prot_P11712 [extracellular] -> 9(10)-EpOME [cytosol] + H2O [cytosol] + NADP+ [cytosol]
   Genes: CYP2C9

237. (No10)
   pmet_HMR_2455 [cytosol] + 2.1786e-05 prot_P10632 [extracellular] -> 9(10)-EpOME [cytosol] + H2O [cytosol] + NADP+ [cytosol]
   Genes: CYP2C8

238. (No11)
   2.1786e-05 prot_P04798 [extracellular] + pmet_HMR_2455 [cytosol] -> 9(10)-EpOME [cytosol] + H2O [cytosol] + NADP+ [cytosol]
   Genes: CYP1A1

239. (No12)
   2.1786e-05 prot_P05177 [extracellular] + pmet_HMR_2455 [cytosol] -> 9(10)-EpOME [cytosol] + H2O [cytosol] + NADP+ [cytosol]
   Genes: CYP1A2

240. (No13)
   pmet_HMR_2455 [cytosol] + 2.1786e-05 prot_P13584 [extracellular] -> 9(10)-EpOME [cytosol] + H2O [cytosol] + NADP+ [cytosol]
   Genes: CYP4B1

241. (No14)
   pmet_HMR_2455 [cytosol] + 2.1786e-05 prot_Q7Z449 [extracellular] -> 9(10)-EpOME [cytosol] + H2O [cytosol] + NADP+ [cytosol]
   Genes: CYP2U1

242. (No15)
   pmet_HMR_2455 [cytosol] + 2.1786e-05 prot_P08684 [extracellular] -> 9(10)-EpOME [cytosol] + H2O [cytosol] + NADP+ [cytosol]
   Genes: CYP3A4

243. (No16)
   pmet_HMR_2455 [cytosol] + 2.1786e-05 prot_P24462 [extracellular] -> 9(10)-EpOME [cytosol] + H2O [cytosol] + NADP+ [cytosol]
   Genes: CYP3A7

244. (No17)
   1.177e-05 prot_P33261 [extracellular] + pmet_HMR_2455 [cytosol] -> 9(10)-EpOME [cytosol] + H2O [cytosol] + NADP+ [cytosol]
   Genes: CYP2C19

245. (No18)
   pmet_HMR_2455 [cytosol] + 2.1786e-05 prot_Q96SQ9 [extracellular] -> 9(10)-EpOME [cytosol] + H2O [cytosol] + NADP+ [cytosol]
   Genes: CYP2S1

246. (No19)
   pmet_HMR_2455 [cytosol] + 0.0006065 prot_Q9HBI6 [extracellular] -> 9(10)-EpOME [cytosol] + H2O [cytosol] + NADP+ [cytosol]
   Genes: CYP4F11

247. (No20)
   pmet_HMR_2455 [cytosol] + 2.1786e-05 prot_Q86W10 [extracellular] -> 9(10)-EpOME [cytosol] + H2O [cytosol] + NADP+ [cytosol]
   Genes: CYP4Z1

248. (No21)
   pmet_HMR_2455 [cytosol] + 2.1786e-05 prot_Q9HCS2 [extracellular] -> 9(10)-EpOME [cytosol] + H2O [cytosol] + NADP+ [cytosol]
   Genes: CYP4F12

249. (No22)
   pmet_HMR_2455 [cytosol] + 2.1786e-05 prot_Q8N118 [extracellular] -> 9(10)-EpOME [cytosol] + H2O [cytosol] + NADP+ [cytosol]
   Genes: CYP4X1

250. (No23)
   pmet_HMR_2455 [cytosol] + 2.1786e-05 prot_P98187 [extracellular] -> 9(10)-EpOME [cytosol] + H2O [cytosol] + NADP+ [cytosol]
   Genes: CYP4F8

251. (No24)
   pmet_HMR_2455 [cytosol] + 1.177e-05 prot_P20813 [extracellular] -> 9(10)-EpOME [cytosol] + H2O [cytosol] + NADP+ [cytosol]
   Genes: CYP2B6

252. (No25)
   pmet_HMR_2455 [cytosol] + 2.1786e-05 prot_P24903 [extracellular] -> 9(10)-EpOME [cytosol] + H2O [cytosol] + NADP+ [cytosol]
   Genes: CYP2F1

253. (No26)
   pmet_HMR_2455 [cytosol] + 2.1786e-05 prot_Q16696 [extracellular] -> 9(10)-EpOME [cytosol] + H2O [cytosol] + NADP+ [cytosol]
   Genes: CYP2A13

254. (No27)
   pmet_HMR_2455 [cytosol] + 2.1786e-05 prot_P20853 [extracellular] -> 9(10)-EpOME [cytosol] + H2O [cytosol] + NADP+ [cytosol]
   Genes: CYP2A7

255. (No28)
   pmet_HMR_2455 [cytosol] + 1.177e-05 prot_P11509 [extracellular] -> 9(10)-EpOME [cytosol] + H2O [cytosol] + NADP+ [cytosol]
   Genes: CYP2A6

256. (arm)
   H+ + linoleate + NADPH + O2 -> pmet_HMR_2456  (endoplasmic reticulum)
   Genes: CYP3A43 or CYP2D6 or CYP3A5 or CYP2C18 or CYP2E1 or CYP2J2 or CYP19A1 or CYP1B1 or CYP2C9 or CYP2C8 or CYP1A1 or CYP1A2 or CYP4B1 or CYP2U1 or CYP3A4 or CYP3A7 or CYP2C19 or CYP2S1 or CYP4F11 or CYP4Z1 or CYP4F12 or CYP4X1 or CYP4F8 or CYP2B6 or CYP2F1 or CYP2A13 or CYP2A7 or CYP2A6

257. (No1)
   2.1786e-05 prot_Q9HB55 [extracellular] + pmet_HMR_2456 [endoplasmic reticulum] -> 9(10)-EpOME [endoplasmic reticulum] + H2O [endoplasmic reticulum] + NADP+ [endoplasmic reticulum]
   Genes: CYP3A43

258. (arm)
   9(10)-EpOME + H2O -> pmet_HMR_2460  (endoplasmic reticulum)
   Genes: EPHX2 or EPHX1

259. (No1)
   5.5556e-05 prot_P34913 [extracellular] + pmet_HMR_2460 [endoplasmic reticulum] -> 9,10-hydroxyoctadec-12(Z)-enoate [endoplasmic reticulum]
   Genes: EPHX2

260. (arm)
   9,10-hydroxyoctadec-12(Z)-enoate + UDP-glucuronate -> pmet_HMR_2462  (endoplasmic reticulum)
   Genes: UGT2B10 or UGT2A3 or UGT2B28 or UGT3A1 or UGT2B4 or UGT1A6 or UGT3A2 or UGT2B7 or UGT2A1 or UGT2B15 or UGT2B17 or UGT2B11 or UGT1A5 or UGT1A9 or UGT1A1 or ENSG00000242366 or UGT1A10 or UGT1A3 or UGT1A7 or UGT1A4

261. (No1)
   1.9399e-07 prot_P36537 [extracellular] + pmet_HMR_2462 [endoplasmic reticulum] -> 9-hydroxy-10-O-D-glucuronoside-(12Z)-octadecenoate [endoplasmic reticulum] + H+ [endoplasmic reticulum] + UDP [endoplasmic reticulum]
   Genes: UGT2B10

262. (No2)
   1.9399e-07 prot_Q6UWM9 [extracellular] + pmet_HMR_2462 [endoplasmic reticulum] -> 9-hydroxy-10-O-D-glucuronoside-(12Z)-octadecenoate [endoplasmic reticulum] + H+ [endoplasmic reticulum] + UDP [endoplasmic reticulum]
   Genes: UGT2A3

263. (No3)
   1.9399e-07 prot_Q9BY64 [extracellular] + pmet_HMR_2462 [endoplasmic reticulum] -> 9-hydroxy-10-O-D-glucuronoside-(12Z)-octadecenoate [endoplasmic reticulum] + H+ [endoplasmic reticulum] + UDP [endoplasmic reticulum]
   Genes: UGT2B28

264. (No4)
   1.9399e-07 prot_Q6NUS8 [extracellular] + pmet_HMR_2462 [endoplasmic reticulum] -> 9-hydroxy-10-O-D-glucuronoside-(12Z)-octadecenoate [endoplasmic reticulum] + H+ [endoplasmic reticulum] + UDP [endoplasmic reticulum]
   Genes: UGT3A1

265. (No5)
   1.9399e-07 prot_P06133 [extracellular] + pmet_HMR_2462 [endoplasmic reticulum] -> 9-hydroxy-10-O-D-glucuronoside-(12Z)-octadecenoate [endoplasmic reticulum] + H+ [endoplasmic reticulum] + UDP [endoplasmic reticulum]
   Genes: UGT2B4

266. (No6)
   1.9399e-07 prot_P19224 [extracellular] + pmet_HMR_2462 [endoplasmic reticulum] -> 9-hydroxy-10-O-D-glucuronoside-(12Z)-octadecenoate [endoplasmic reticulum] + H+ [endoplasmic reticulum] + UDP [endoplasmic reticulum]
   Genes: UGT1A6

267. (No7)
   1.9399e-07 prot_Q3SY77 [extracellular] + pmet_HMR_2462 [endoplasmic reticulum] -> 9-hydroxy-10-O-D-glucuronoside-(12Z)-octadecenoate [endoplasmic reticulum] + H+ [endoplasmic reticulum] + UDP [endoplasmic reticulum]
   Genes: UGT3A2

268. (No8)
   1.9399e-07 prot_P16662 [extracellular] + pmet_HMR_2462 [endoplasmic reticulum] -> 9-hydroxy-10-O-D-glucuronoside-(12Z)-octadecenoate [endoplasmic reticulum] + H+ [endoplasmic reticulum] + UDP [endoplasmic reticulum]
   Genes: UGT2B7

269. (No9)
   1.9399e-07 prot_Q9Y4X1 [extracellular] + pmet_HMR_2462 [endoplasmic reticulum] -> 9-hydroxy-10-O-D-glucuronoside-(12Z)-octadecenoate [endoplasmic reticulum] + H+ [endoplasmic reticulum] + UDP [endoplasmic reticulum]
   Genes: UGT2A1

270. (No10)
   1.9399e-07 prot_P54855 [extracellular] + pmet_HMR_2462 [endoplasmic reticulum] -> 9-hydroxy-10-O-D-glucuronoside-(12Z)-octadecenoate [endoplasmic reticulum] + H+ [endoplasmic reticulum] + UDP [endoplasmic reticulum]
   Genes: UGT2B15

271. (No11)
   1.9399e-07 prot_O75795 [extracellular] + pmet_HMR_2462 [endoplasmic reticulum] -> 9-hydroxy-10-O-D-glucuronoside-(12Z)-octadecenoate [endoplasmic reticulum] + H+ [endoplasmic reticulum] + UDP [endoplasmic reticulum]
   Genes: UGT2B17

272. (No12)
   1.9399e-07 prot_O75310 [extracellular] + pmet_HMR_2462 [endoplasmic reticulum] -> 9-hydroxy-10-O-D-glucuronoside-(12Z)-octadecenoate [endoplasmic reticulum] + H+ [endoplasmic reticulum] + UDP [endoplasmic reticulum]
   Genes: UGT2B11

273. (No13)
   1.9399e-07 prot_P35504 [extracellular] + pmet_HMR_2462 [endoplasmic reticulum] -> 9-hydroxy-10-O-D-glucuronoside-(12Z)-octadecenoate [endoplasmic reticulum] + H+ [endoplasmic reticulum] + UDP [endoplasmic reticulum]
   Genes: UGT1A5

274. (No14)
   1.9399e-07 prot_O60656 [extracellular] + pmet_HMR_2462 [endoplasmic reticulum] -> 9-hydroxy-10-O-D-glucuronoside-(12Z)-octadecenoate [endoplasmic reticulum] + H+ [endoplasmic reticulum] + UDP [endoplasmic reticulum]
   Genes: UGT1A9

275. (No15)
   1.9399e-07 prot_P22309 [extracellular] + pmet_HMR_2462 [endoplasmic reticulum] -> 9-hydroxy-10-O-D-glucuronoside-(12Z)-octadecenoate [endoplasmic reticulum] + H+ [endoplasmic reticulum] + UDP [endoplasmic reticulum]
   Genes: UGT1A1

276. (No16)
   1.9399e-07 prot_Q9HAW9 [extracellular] + pmet_HMR_2462 [endoplasmic reticulum] -> 9-hydroxy-10-O-D-glucuronoside-(12Z)-octadecenoate [endoplasmic reticulum] + H+ [endoplasmic reticulum] + UDP [endoplasmic reticulum]
   Genes: ENSG00000242366

277. (No17)
   1.9399e-07 prot_Q9HAW8 [extracellular] + pmet_HMR_2462 [endoplasmic reticulum] -> 9-hydroxy-10-O-D-glucuronoside-(12Z)-octadecenoate [endoplasmic reticulum] + H+ [endoplasmic reticulum] + UDP [endoplasmic reticulum]
   Genes: UGT1A10

278. (No18)
   1.9399e-07 prot_P35503 [extracellular] + pmet_HMR_2462 [endoplasmic reticulum] -> 9-hydroxy-10-O-D-glucuronoside-(12Z)-octadecenoate [endoplasmic reticulum] + H+ [endoplasmic reticulum] + UDP [endoplasmic reticulum]
   Genes: UGT1A3

279. (No19)
   1.9399e-07 prot_Q9HAW7 [extracellular] + pmet_HMR_2462 [endoplasmic reticulum] -> 9-hydroxy-10-O-D-glucuronoside-(12Z)-octadecenoate [endoplasmic reticulum] + H+ [endoplasmic reticulum] + UDP [endoplasmic reticulum]
   Genes: UGT1A7

280. (No20)
   1.9399e-07 prot_P22310 [extracellular] + pmet_HMR_2462 [endoplasmic reticulum] -> 9-hydroxy-10-O-D-glucuronoside-(12Z)-octadecenoate [endoplasmic reticulum] + H+ [endoplasmic reticulum] + UDP [endoplasmic reticulum]
   Genes: UGT1A4

281. (arm)
   9,10-hydroxyoctadec-12(Z)-enoate + UDP-glucuronate -> pmet_HMR_2464  (endoplasmic reticulum)
   Genes: UGT2B10 or UGT2A3 or UGT2B28 or UGT3A1 or UGT2B4 or UGT1A6 or UGT3A2 or UGT2B7 or UGT2A1 or UGT2B15 or UGT2B17 or UGT2B11 or UGT1A5 or UGT1A9 or UGT1A1 or ENSG00000242366 or UGT1A10 or UGT1A3 or UGT1A7 or UGT1A4

282. (No1)
   1.9399e-07 prot_P36537 [extracellular] + pmet_HMR_2464 [endoplasmic reticulum] -> 10-hydroxy-octadec-(12Z)-enoate-9-beta-D-glucuronide [endoplasmic reticulum] + H+ [endoplasmic reticulum] + UDP [endoplasmic reticulum]
   Genes: UGT2B10

283. (No2)
   1.9399e-07 prot_Q6UWM9 [extracellular] + pmet_HMR_2464 [endoplasmic reticulum] -> 10-hydroxy-octadec-(12Z)-enoate-9-beta-D-glucuronide [endoplasmic reticulum] + H+ [endoplasmic reticulum] + UDP [endoplasmic reticulum]
   Genes: UGT2A3

284. (No3)
   1.9399e-07 prot_Q9BY64 [extracellular] + pmet_HMR_2464 [endoplasmic reticulum] -> 10-hydroxy-octadec-(12Z)-enoate-9-beta-D-glucuronide [endoplasmic reticulum] + H+ [endoplasmic reticulum] + UDP [endoplasmic reticulum]
   Genes: UGT2B28

285. (No4)
   1.9399e-07 prot_Q6NUS8 [extracellular] + pmet_HMR_2464 [endoplasmic reticulum] -> 10-hydroxy-octadec-(12Z)-enoate-9-beta-D-glucuronide [endoplasmic reticulum] + H+ [endoplasmic reticulum] + UDP [endoplasmic reticulum]
   Genes: UGT3A1

286. (No5)
   1.9399e-07 prot_P06133 [extracellular] + pmet_HMR_2464 [endoplasmic reticulum] -> 10-hydroxy-octadec-(12Z)-enoate-9-beta-D-glucuronide [endoplasmic reticulum] + H+ [endoplasmic reticulum] + UDP [endoplasmic reticulum]
   Genes: UGT2B4

287. (No6)
   1.9399e-07 prot_P19224 [extracellular] + pmet_HMR_2464 [endoplasmic reticulum] -> 10-hydroxy-octadec-(12Z)-enoate-9-beta-D-glucuronide [endoplasmic reticulum] + H+ [endoplasmic reticulum] + UDP [endoplasmic reticulum]
   Genes: UGT1A6

288. (No7)
   1.9399e-07 prot_Q3SY77 [extracellular] + pmet_HMR_2464 [endoplasmic reticulum] -> 10-hydroxy-octadec-(12Z)-enoate-9-beta-D-glucuronide [endoplasmic reticulum] + H+ [endoplasmic reticulum] + UDP [endoplasmic reticulum]
   Genes: UGT3A2

289. (No8)
   1.9399e-07 prot_P16662 [extracellular] + pmet_HMR_2464 [endoplasmic reticulum] -> 10-hydroxy-octadec-(12Z)-enoate-9-beta-D-glucuronide [endoplasmic reticulum] + H+ [endoplasmic reticulum] + UDP [endoplasmic reticulum]
   Genes: UGT2B7

290. (No9)
   1.9399e-07 prot_Q9Y4X1 [extracellular] + pmet_HMR_2464 [endoplasmic reticulum] -> 10-hydroxy-octadec-(12Z)-enoate-9-beta-D-glucuronide [endoplasmic reticulum] + H+ [endoplasmic reticulum] + UDP [endoplasmic reticulum]
   Genes: UGT2A1

291. (No10)
   1.9399e-07 prot_P54855 [extracellular] + pmet_HMR_2464 [endoplasmic reticulum] -> 10-hydroxy-octadec-(12Z)-enoate-9-beta-D-glucuronide [endoplasmic reticulum] + H+ [endoplasmic reticulum] + UDP [endoplasmic reticulum]
   Genes: UGT2B15

292. (No11)
   1.9399e-07 prot_O75795 [extracellular] + pmet_HMR_2464 [endoplasmic reticulum] -> 10-hydroxy-octadec-(12Z)-enoate-9-beta-D-glucuronide [endoplasmic reticulum] + H+ [endoplasmic reticulum] + UDP [endoplasmic reticulum]
   Genes: UGT2B17

293. (No12)
   1.9399e-07 prot_O75310 [extracellular] + pmet_HMR_2464 [endoplasmic reticulum] -> 10-hydroxy-octadec-(12Z)-enoate-9-beta-D-glucuronide [endoplasmic reticulum] + H+ [endoplasmic reticulum] + UDP [endoplasmic reticulum]
   Genes: UGT2B11

294. (No13)
   1.9399e-07 prot_P35504 [extracellular] + pmet_HMR_2464 [endoplasmic reticulum] -> 10-hydroxy-octadec-(12Z)-enoate-9-beta-D-glucuronide [endoplasmic reticulum] + H+ [endoplasmic reticulum] + UDP [endoplasmic reticulum]
   Genes: UGT1A5

295. (No14)
   1.9399e-07 prot_O60656 [extracellular] + pmet_HMR_2464 [endoplasmic reticulum] -> 10-hydroxy-octadec-(12Z)-enoate-9-beta-D-glucuronide [endoplasmic reticulum] + H+ [endoplasmic reticulum] + UDP [endoplasmic reticulum]
   Genes: UGT1A9

296. (No15)
   1.9399e-07 prot_P22309 [extracellular] + pmet_HMR_2464 [endoplasmic reticulum] -> 10-hydroxy-octadec-(12Z)-enoate-9-beta-D-glucuronide [endoplasmic reticulum] + H+ [endoplasmic reticulum] + UDP [endoplasmic reticulum]
   Genes: UGT1A1

297. (No16)
   1.9399e-07 prot_Q9HAW9 [extracellular] + pmet_HMR_2464 [endoplasmic reticulum] -> 10-hydroxy-octadec-(12Z)-enoate-9-beta-D-glucuronide [endoplasmic reticulum] + H+ [endoplasmic reticulum] + UDP [endoplasmic reticulum]
   Genes: ENSG00000242366

298. (No17)
   1.9399e-07 prot_Q9HAW8 [extracellular] + pmet_HMR_2464 [endoplasmic reticulum] -> 10-hydroxy-octadec-(12Z)-enoate-9-beta-D-glucuronide [endoplasmic reticulum] + H+ [endoplasmic reticulum] + UDP [endoplasmic reticulum]
   Genes: UGT1A10

299. (No18)
   1.9399e-07 prot_P35503 [extracellular] + pmet_HMR_2464 [endoplasmic reticulum] -> 10-hydroxy-octadec-(12Z)-enoate-9-beta-D-glucuronide [endoplasmic reticulum] + H+ [endoplasmic reticulum] + UDP [endoplasmic reticulum]
   Genes: UGT1A3

300. (No19)
   1.9399e-07 prot_Q9HAW7 [extracellular] + pmet_HMR_2464 [endoplasmic reticulum] -> 10-hydroxy-octadec-(12Z)-enoate-9-beta-D-glucuronide [endoplasmic reticulum] + H+ [endoplasmic reticulum] + UDP [endoplasmic reticulum]
   Genes: UGT1A7

301. (No20)
   1.9399e-07 prot_P22310 [extracellular] + pmet_HMR_2464 [endoplasmic reticulum] -> 10-hydroxy-octadec-(12Z)-enoate-9-beta-D-glucuronide [endoplasmic reticulum] + H+ [endoplasmic reticulum] + UDP [endoplasmic reticulum]
   Genes: UGT1A4

302. (reversible) (arm)
   9,10-hydroxyoctadec-12(Z)-enoate -> pmet_HMR_2460_REV  (endoplasmic reticulum)
   Genes: EPHX2 or EPHX1

303. (reversible) (No1)
   5.5556e-05 prot_P34913 [extracellular] + pmet_HMR_2460_REV [endoplasmic reticulum] -> 9(10)-EpOME [endoplasmic reticulum] + H2O [endoplasmic reticulum]
   Genes: EPHX2

304. (reversible) (No2)
   0.00020745 prot_P07099 [extracellular] + pmet_HMR_2460_REV [endoplasmic reticulum] -> 9(10)-EpOME [endoplasmic reticulum] + H2O [endoplasmic reticulum]
   Genes: EPHX1

305. (No2)
   0.00020745 prot_P07099 [extracellular] + pmet_HMR_2460 [endoplasmic reticulum] -> 9,10-hydroxyoctadec-12(Z)-enoate [endoplasmic reticulum]
   Genes: EPHX1

Subsystem: Linoleate metabolism